ATP-driven transport in Clostridium beijerinckii NCIMB 8052
Subsystem of Clostridium beijerinckii NCIMB 8052 (cgj-tang/MAMBO_MCMC_run), a genome-scale metabolic model of Clostridium beijerinckii NCIMB 8052. It holds 3 reactions and 3 genes.
The model file names no subsystems; reactions are grouped by the subsystem or pathway that their identifiers have in BiGG, VMH, KEGG or MetaCyc, so a group may be only a fragment of its pathway.

- L-argininium(1+) [extracellular] + ATP [cytosol] + Water [cytosol] → ADP [cytosol] + L-argininium(1+) [cytosol] + proton [cytosol] + hydrogenphosphate [cytosol]. L-arginine transport via ABC system (EC 3.6.3.21), encoded by g.689.peg.798.
- ATP [cytosol] + Water [cytosol] + Nitrate [extracellular] → ADP [cytosol] + proton [cytosol] + Nitrate [cytosol] + hydrogenphosphate [cytosol]. nitrate transport via ABC system, encoded by g.689.peg.4831 or g.689.peg.211.
- ATP [cytosol] + Water [cytosol] + Raffinose [extracellular] → ADP [cytosol] + proton [cytosol] + hydrogenphosphate [cytosol] + Raffinose [cytosol]. raffinose transport via ABC system (import), no gene assigned.

Genes: g.689.peg.798, g.689.peg.4831, g.689.peg.211